Organism: Homo sapiens
Category: Metabolite Pathway / Metabolic

Description:
A triglyceride (TG, triacylglycerol, TAG, or triacylglyceride) is an ester derived from glycerol and three fatty acids. Triglycerides are the main constituents of body fat in humans and other animals, as well as vegetable fat. They are also present in the blood to enable the bidirectional transference of adipose fat and blood glucose from the liver, and are a major component of human skin oils. (Wikipedia) De novo biosynthesis of triglycerides is also known as the phosphatidic acid pathway, and it is mainly associated with the liver and adipose tissue. All membrane-localized enzymes are coloured dark green in the image. First, dihydroxyacetone phosphate (or glycerone phosphate) from glycolysis is used by the cytosolic enzyme glycerol-3-phosphate dehydrogenase [NAD(+)] to synthesize sn-glycerol 3-phosphate. Second, the mitochondrial outer membrane enzyme glycerol-3-phosphate acyltransferase esterifies an acyl-group to the sn-1 position of sn-glycerol 3-phosphate to form 1-acyl-sn-glycerol 3-phosphate (lysophosphatidic acid or LPA). The next three steps are localized to the endoplasmic reticulum membrane. The enzyme 1-acyl-sn-glycerol-3-phosphate acyltransferase converts LPA into phosphatidic acid (1,2-diacyl-sn-glycerol 3-phosphate) by esterifying an acyl-group to the sn-2 position of the glycerol backbone. Next, magnesium-dependent phosphatidate phosphatase catalyzes the conversion of phosphatidic acid into diacylglycerol. Last, the enzyme diacylglycerol O-acyltransferase synthesizes triacylglycerol from diacylglycerol and a fatty acyl-CoA.

Proteins:
Glycerol-3-phosphate acyltransferase 1, mitochondrial (GPAM, Q9HCL2); Glycerol-3-phosphate dehydrogenase [NAD(+)], cytoplasmic (GPD1, P21695); 1-acyl-sn-glycerol-3-phosphate acyltransferase alpha (AGPAT1, Q99943); Diacylglycerol O-acyltransferase 1 (DGAT1, O75907); Phosphatidate phosphatase LPIN1 (LPIN1, Q14693)

Metabolites:
Anteisotridecanoyl-CoA; Coenzyme A; DG(10:0/16:0/0:0); Decanoyl-CoA; Dihydroxyacetone phosphate; Glycerol 3-phosphate; Hydrogen Ion; LPA(10:0/0:0); NAD; NADH; PA(10:0/16:0); Palmityl-CoA; Phosphate; TG(10:0/16:0/a-13:0); Water

Reactions and transport:
1. NADH + Dihydroxyacetone phosphate + Hydrogen Ion => NAD + Glycerol 3-phosphate; catalyst: Glycerol-3-phosphate dehydrogenase [NAD(+)], cytoplasmic (GPD1)
2. Decanoyl-CoA + Glycerol 3-phosphate => Coenzyme A + LPA(10:0/0:0); catalyst: Glycerol-3-phosphate acyltransferase 1, mitochondrial (GPAM)
3. Palmityl-CoA + LPA(10:0/0:0) => Coenzyme A + PA(10:0/16:0); catalyst: 1-acyl-sn-glycerol-3-phosphate acyltransferase alpha (AGPAT1)
4. Water + PA(10:0/16:0) => DG(10:0/16:0/0:0) + Phosphate; catalyst: Phosphatidate phosphatase LPIN1 (LPIN1)
5. DG(10:0/16:0/0:0) + Anteisotridecanoyl-CoA => Coenzyme A + TG(10:0/16:0/a-13:0); catalyst: Diacylglycerol O-acyltransferase 1 (DGAT1)

Linked pathways:
Glycolysis via Dihydroxyacetone phosphate

References:
PMID 18238778, PMID 21873652, PMID 16214399, PMID 8944226, PMID 24549054, PMID 7772607, PMID 14702039, PMID 17974005

Pathway: De Novo Triacylglycerol Biosynthesis TG(10:0/16:0/a-13:0) (SMP0031786, PW032685)